One subsystem of Stanieria-Cyanosphaera (paromita98/RECONSTRUCTION-OF-GENOME-SCALE-METABOLIC-MODEL), a genome-scale metabolic model of Stanieria cyanosphaera: 3 reactions and 2 genes.

- H+ + NADH + Maleylacetate -> NAD + 3-Oxoadipate in the cytosol. 3-oxoadipate:NAD+ oxidoreductase (EC 1.3.1.32), encoded by NC_019748_1_2866264_2867790 or NC_019748_1_561529_562899.
- H+ + NADPH + Maleylacetate -> NADP + 3-Oxoadipate in the cytosol. 3-oxoadipate:NADP+ oxidoreductase (EC 1.3.1.32), encoded by NC_019748_1_2866264_2867790 or NC_019748_1_561529_562899.
- H+ + NADH + 5-Methylmaleylacetate -> NAD + 2-Methyl-3-oxoadipate in the cytosol. maleylacetate reductase (EC 1.3.1.32), encoded by NC_019748_1_2866264_2867790 or NC_019748_1_561529_562899.

Subsystem: chlorosalicylate degradation